tetrapyrrole biosynthesis II (from glycine) in an organism or community that the file does not name
Subsystem of Leptolyngbya_sp.O-77 (paromita98/RECONSTRUCTION-OF-GENOME-SCALE-METABOLIC-MODEL), a genome-scale metabolic model of an organism or community that the file does not name. It holds 3 reactions and 3 genes.

- 2 5-Aminolevulinate → 2 H2O + H+ + Porphobilinogen in the cytosol. 5-aminolevulinate hydro-lyase (adding 5-aminolevulinate and cyclizing; porphobilinogen-forming) (EC 4.2.1.24), encoded by NZ_AP017367_1_927576_926659.
- H2O + 4 Porphobilinogen → 4 NH3 + Hydroxymethylbilane in the cytosol. porphobilinogen:(4-[2-carboxyethyl]-3-[carboxymethyl]pyrrol-2-yl)methyltransferase (hydrolysing) (EC 2.5.1.61, 4.3.1.8), encoded by NZ_AP017367_1_694823_695740.
- Hydroxymethylbilane ⇌ H2O + UroporphyrinogenIII in the cytosol. Hydroxymethylbilane hydro-lyase(cyclizing) (EC 4.2.1.75), encoded by NZ_AP017367_1_277043_277831.

Genes: NZ_AP017367_1_927576_926659, NZ_AP017367_1_694823_695740, NZ_AP017367_1_277043_277831